One subsystem of AGORA2 Streptococcus agalactiae GB00999, a genome-scale metabolic model of Streptococcus agalactiae GB00999, version 2.01: 7 reactions and 1 gene.

reaction | equation | compartment | EC | gene rule | PMID
Ferrochelatase, Cytosol | Fe2+ + Protoporphyrin -> 2 H+ + Protoheme | cytosol | - | - | -
glutamate-1-semialdehyde aminotransferase | L-Glutamate 1-semialdehyde <-> 5-Amino-4-oxopentanoate | cytosol | 5.4.3.8 | - | -
Porphobilinogen Synthase | 2 5-Amino-4-oxopentanoate -> 2 H2O + H+ + Porphobilinogen | cytosol | 4.2.1.24 | - | -
Hydroxymethylbilane Synthase | H2O + 4 Porphobilinogen -> Hydroxymethylbilane + 4 Ammonium | cytosol | 2.5.1.61, 4.3.1.8 | - | -
Uroporphyrinogen-Iii Synthase | Hydroxymethylbilane -> H2O + Uroporphyrinogen III | cytosol | 4.2.1.75 | - | -
Uroporphyrinogen Decarboxylase (Uroporphyrinogen Iii) | 4 H+ + Uroporphyrinogen III -> 4 CO2 + Coproporphyrinogen III | cytosol | 4.1.1.37 | - | -
Coproporphyrinogen Oxidase (O2 Required) | Coproporphyrinogen III + 2 H+ + O2 -> 2 CO2 + 2 H2O + Protoporphyrinogen IX | cytosol | 1.3.3.3 | SAG0378_RS0105305 | -

Subsystem: Heme synthesis